BiGGr 562_45678: Metabolite Repair
Organism: Escherichia coli (genome 562.45678)
8 reactions and 2 genes.
The model file names no subsystems; reactions are grouped by the subsystem or pathway that their identifiers have in BiGG, VMH, KEGG or MetaCyc, so a group may be only a fragment of its pathway.

- ADP(3-) + (S)-NADPHX(4-) => adenosine 5'-monophosphate(2-) + hydron + NADPH(4-) + phosphate in the cytosol. NADPHX dehydratase, encoded by LFMAKBMB_04066.
- H2O + NADPH(4-) => (R)-NADPHX(4-) in the cytosol. NADPH hydratase, encoded by LFMAKBMB_01996.
- (R)-NADPHX(4-) <=> (S)-NADPHX(4-) in the cytosol. NADPHX epimerase, encoded by LFMAKBMB_04066.
- H2O + NADPH(4-) => (S)-NADPHX(4-) in the cytosol. NADPH hydratase, encoded by LFMAKBMB_01996.
- H2O + NADH(2-) => (R)-NADHX(2-) in the cytosol. NADH hydratase, encoded by LFMAKBMB_01996.
- (S)-NADHX(2-) <=> (R)-NADHX(2-) in the cytosol. NADHX epimerase, encoded by LFMAKBMB_04066.
- ADP(3-) + (S)-NADHX(2-) => adenosine 5'-monophosphate(2-) + hydron + NADH(2-) + phosphate in the cytosol. NADHX dehydratase, encoded by LFMAKBMB_04066.
- H2O + NADH(2-) => (S)-NADHX(2-) in the cytosol. NADH hydratase, encoded by LFMAKBMB_01996.